Streptomycin biosynthesis in Limosilactobacillus frumenti
Subsystem of Limosilactobacillus_frumenti_MAG_01__testmultiplegenomes.RAST.fbamodel (TheMEMOLab/SalmonMicrobialGenomeAtlas_SMGA), a genome-scale metabolic model of Limosilactobacillus frumenti. It holds 4 reactions and 4 genes.
The model file names no subsystems; reactions are grouped by the subsystem or pathway that their identifiers have in BiGG, VMH, KEGG or MetaCyc, so a group may be only a fragment of its pathway.

reaction | equation | compartment | EC | gene rule | PMID
dTTP:alpha-D-glucose-1-phosphate thymidylyltransferase | Glucose-1-phosphate + TTP -> PPi + dTDPglucose | cytosol_0 | 2.7.7.24 | Limosilactobacillus_frumenti_MAG_01__testmultiplegenomes.RAST.CDS.1198 | -
dTDPglucose 4,6-hydro-lyase | dTDPglucose -> H2O + dTDP-4-oxo-6-deoxy-D-glucose | cytosol_0 | 4.2.1.46 | Limosilactobacillus_frumenti_MAG_01__testmultiplegenomes.RAST.CDS.1196 | -
dTDP-4-dehydro-6-deoxy-D-glucose 3,5-epimerase | dTDP-4-oxo-6-deoxy-D-glucose <-> dTDP-4-oxo-L-rhamnose | cytosol_0 | 5.1.3.13 | Limosilactobacillus_frumenti_MAG_01__testmultiplegenomes.RAST.CDS.1197 | -
dTDP-6-deoxy-L-mannose:NADP+ 4-oxidoreductase | NADP + dTDP-rhamnose <-> NADPH + H+ + dTDP-4-oxo-L-rhamnose | cytosol_0 | 1.1.1.133 | Limosilactobacillus_frumenti_MAG_01__testmultiplegenomes.RAST.CDS.1393 | -

Genes: Limosilactobacillus_frumenti_MAG_01__testmultiplegenomes.RAST.CDS.1197, Limosilactobacillus_frumenti_MAG_01__testmultiplegenomes.RAST.CDS.1196, Limosilactobacillus_frumenti_MAG_01__testmultiplegenomes.RAST.CDS.1198, Limosilactobacillus_frumenti_MAG_01__testmultiplegenomes.RAST.CDS.1393